AGORA2 Moraxella catarrhalis 7169: Propanoate metabolism
Organism: Moraxella catarrhalis 7169
9 reactions and 16 genes.
Reactions are grouped by the subsystem they have in other AGORA2 strains.

- 2-Hydroxybutyrate + Nicotinamide adenine dinucleotide ⇌ 2-Oxobutanoate + proton + Nicotinamide adenine dinucleotide - reduced in the cytoplasm. 2-Hydroxybutyrate:NAD+ Oxidoreductase (EC 1.1.1.27), encoded by E9G_RS05300.
- Acetoacetate + ATP + Coenzyme A → Acetoacetyl-CoA + AMP + Diphosphate in the cytoplasm. Acetoacetyl Coenzyme A:Acetate Coa-Transferase (EC 6.2.1.16), encoded by (WP_003660344.1 or E9G_RS07995 or DQN50_RS06580 [WP_003660343.1] or E9G_RS07990) and unknown gene.
- ATP + proton + Isobutyrate, 2-Methylpropanoate ⇌ 2-Methylpropanoyl phosphate + ADP in the cytoplasm. ATP:branched-chain-fatty-acid 1-phosphotransferase, encoded by DQN50_RS02785 [WP_003659286.1].
- (Z)-but-2-ene-1,2,3-tricarboxylate + Water ⇌ (2S,3R)-3-hydroxybutane-1,2,3-tricarboxylate in the cytoplasm. 2-Methylisocitrate Dehydratase (EC 4.2.1.99), encoded by E9G_RS03230.
- Coenzyme A + 3-oxopropanoate + Nicotinamide adenine dinucleotide phosphate ⇌ proton + Malonyl-CoA + Nicotinamide adenine dinucleotide phosphate - reduced in the cytoplasm. 3-Oxopropanoate:NADP+ oxidoreductase (decarboxylating, CoA-acetylating), encoded by WP_003660239.1 or E9G_RS07310.
- Malonyl-CoA + Pyruvate ⇌ Acetyl-CoA + Oxaloacetate in the cytoplasm. Malonyl CoA pyruvate carboxytransferase, encoded by E9G_RS03280 or WP_003659011.1 or WP_003659014.1.
- (S)-methylmalonyl-CoA(5-) + Pyruvate ⇌ Oxaloacetate + Propanoyl-CoA in the cytoplasm. S 2 Methyl 3 oxopropanoyl CoA pyruvate carboxyltransferase, encoded by WP_003659014.1 or WP_003659011.1 or E9G_RS03280.
- hydrogenphosphate + Propanoyl-CoA → Coenzyme A + Propanoyl phosphate in the cytoplasm. Phosphate acetyltransferase (EC 2.3.1.8), encoded by E9G_RS00205 or WP_003658487.1.
- ADP + Propanoyl phosphate ⇌ ATP + Propionate in the cytoplasm. Propionate kinase (EC 2.7.2.1), encoded by E9G_RS00210 or WP_003657742.1.

Genes: E9G_RS05300, WP_003660344.1, E9G_RS07995, DQN50_RS06580, E9G_RS07990, DQN50_RS02785, E9G_RS03280, WP_003659011.1, WP_003659014.1, E9G_RS03230, WP_003660239.1, E9G_RS07310, E9G_RS00210, WP_003657742.1, E9G_RS00205, WP_003658487.1